Ubiquinone and other terpenoid-quinone biosynthesis in Streptococcus anginosus SK52
Subsystem of AGORA2 Streptococcus anginosus SK52, a genome-scale metabolic model of Streptococcus anginosus SK52, version 2.01. It holds 13 reactions.

1. Chorismate pyruvate lyase (CHRPL), EC 4.1.3.40
   chorismate -> 4-hydroxybenzoate + Pyruvate  (cytosol)

2. Hydroxybenzoate octaprenyltransferase (HBZOPT), EC 2.5.1.39
   4-hydroxybenzoate + all-trans-Octaprenyl diphosphate -> 3-Octaprenyl-4-hydroxybenzoate + Diphosphate  (cytosol)

3. Octaprenyl-hydroxybenzoate decarboxylase (OPHBDC), EC 4.1.1.-
   3-Octaprenyl-4-hydroxybenzoate + H+ -> 2-Octaprenylphenol + CO2  (cytosol)

4. 2-Octaprenylphenol hydroxylase (anaerobic) (OPHHX3)
   2-Octaprenylphenol + 2 ATP + 3 H2O + NAD+ -> 2-Octaprenyl-6-hydroxyphenol + 2 ADP + 3 H+ + NADH + 2 phosphate  (cytosol)

5. 2-octaprenyl-6-hydroxyphenol methylase (OHPHM), EC 2.1.1.222, 2.1.1.64
   2-Octaprenyl-6-hydroxyphenol + S-Adenosyl-L-methionine -> 2-Octaprenyl-6-methoxyphenol + S-Adenosyl-L-homocysteine + H+  (cytosol)

6. 2-octaprenyl-6-methoxyphenol hydroxylase (anaerobic) (OMPHHX3), EC 1.14.13.-
   2-Octaprenyl-6-methoxyphenol + 2 ATP + 3 H2O + NAD+ -> 2-Octaprenyl-6-methoxy-1,4-benzoquinol + 2 ADP + 3 H+ + NADH + 2 phosphate  (cytosol)

7. 2-Octaprenyl-6-methoxy-benzoquinol methylase (OMBZLM), EC 2.1.1.201
   2-Octaprenyl-6-methoxy-1,4-benzoquinol + S-Adenosyl-L-methionine -> 2-Octaprenyl-3-methyl-6-methoxy- 1,4-benzoquinol + S-Adenosyl-L-homocysteine + H+  (cytosol)

8. 2-Octaprenyl-3-methyl-6-methoxy-1,4-benzoquinol hydroxylase (anaerobic) (OMMBLHX3), EC 1.14.13.-
   2-Octaprenyl-3-methyl-6-methoxy- 1,4-benzoquinol + 2 ATP + 3 H2O + NAD+ -> 2-Octaprenyl-3-methyl-5-hydroxy-6-methoxy-1,4-benzoquinol + 2 ADP + 3 H+ + NADH + 2 phosphate  (cytosol)

9. 3-Dimethylubiquinonol 3-methyltransferase (DMQMT), EC 2.1.1.64
   2-Octaprenyl-3-methyl-5-hydroxy-6-methoxy-1,4-benzoquinol + S-Adenosyl-L-methionine -> S-Adenosyl-L-homocysteine + H+ + Ubiquinol-8  (cytosol)

10. S-adenosylmethione:2-demthylmenaquinone methyltransferase (menaquinone 7), reversed (AMMQT7rev), EC 2.1.1.163
   S-Adenosyl-L-homocysteine + H+ + Menaquinone 7 -> 2-Demethylmenaquinone 7 + S-Adenosyl-L-methionine  (cytosol)

11. 1,4-dihydroxy-2-naphthoate polyprenyltransferase (DHNAOT7), EC 2.5.1.74
   2-Demethylmenaquinone 7 + CO2 + NADH + Diphosphate -> 1,4-Dihydroxy-2-naphthoate + all-trans-Heptaprenyl diphosphate + NAD+  (cytosol)

12. 1,4-dihydroxy-2-naphthoate octaprenyltransferase (DHNAOT4), EC 2.5.1.74
   1,4-Dihydroxy-2-naphthoate + H+ + all-trans-Octaprenyl diphosphate -> 2-Demethylmenaquinol 8 + CO2 + Diphosphate  (cytosol)

13. S-adenosylmethione:2-demthylmenaquinone methyltransferase (menaquinone 8) (AMMQT8)
   2-Demethylmenaquinone 8 + S-Adenosyl-L-methionine -> S-Adenosyl-L-homocysteine + H+ + Menaquinone 8  (cytosol)